tRNA Charging in an organism or community that the file does not name
Subsystem of iEcSMS35_1347 (pascalaldo/bigg_models_data), a genome-scale metabolic model of an organism or community that the file does not name. It holds 22 reactions and 23 genes.

1. Alanyl-tRNA synthetase, EC 6.1.1.7
   L-Alanine + tRNA(Ala) + ATP => Diphosphate + AMP + L-Alanyl-tRNA(Ala)  (cytosol)
   Genes: EcSMS35_2820

2. Arginyl-tRNA synthetase, EC 6.1.1.19
   L-Arginine + ATP + tRNA(Arg) => Diphosphate + AMP + L-Arginyl-tRNA(Arg)  (cytosol)
   Genes: EcSMS35_1310

3. Asparaginyl-tRNA synthetase, EC 6.1.1.22
   tRNA(Asn) + ATP + L-Asparagine => Diphosphate + L-Asparaginyl-tRNA(Asn) + AMP  (cytosol)
   Genes: EcSMS35_2190

4. Aspartyl-tRNA synthetase, EC 6.1.1.12, 6.1.1.23
   L-Aspartate + ATP + tRNA(Asp) => L-Aspartyl-tRNA(Asp) + Diphosphate + AMP  (cytosol)
   Genes: EcSMS35_1320

5. Cysteinyl-tRNA synthetase, EC 6.1.1.15, 6.1.1.16
   ATP + tRNA(Cys) + L-Cysteine => Diphosphate + AMP + L-Cysteinyl-tRNA(Cys)  (cytosol)
   Genes: EcSMS35_0571

6. Glutaminyl-tRNA synthetase, EC 6.1.1.18
   ATP + tRNA(Gln) + L-Glutamine => Diphosphate + AMP + L-Glutaminyl-tRNA(Gln)  (cytosol)
   Genes: EcSMS35_0702

7. Glycyl-tRNA synthetase, EC 6.1.1.14
   tRNA(Gly) + ATP + Glycine => Diphosphate + Glycyl-tRNA(Gly) + AMP  (cytosol)
   Genes: EcSMS35_3881 and EcSMS35_3882

8. Histidyl-tRNA synthetase, EC 6.1.1.21
   tRNA(His) + ATP + L-Histidine => L-Histidyl-tRNA(His) + Diphosphate + AMP  (cytosol)
   Genes: EcSMS35_2666

9. Isoleucyl-tRNA synthetase, EC 6.1.1.5
   tRNA(Ile) + L-Isoleucine + ATP => Diphosphate + AMP + L-Isoleucyl-tRNA(Ile)  (cytosol)
   Genes: EcSMS35_0024

10. Leucyl-tRNA synthetase, EC 6.1.1.4
   ATP + L-Leucine + tRNA(Leu) => Diphosphate + L-Leucyl-tRNA(Leu) + AMP  (cytosol)
   Genes: EcSMS35_0662

11. Lysyl-tRNA synthetase, EC 6.1.1.6
   ATP + tRNA(Lys) + L-Lysine => Diphosphate + L-Lysine-tRNA (Lys) + AMP  (cytosol)
   Genes: EcSMS35_3023

12. Methionyl-tRNA synthetase, EC 6.1.1.10
   ATP + L-Methionine + tRNA(Met) => Diphosphate + AMP + L-Methionyl-tRNA (Met)  (cytosol)
   Genes: EcSMS35_0929

13. Methionyl-tRNA formyltransferase, EC 2.1.2.9
   10-Formyltetrahydrofolate + L-Methionyl-tRNA (Met) => 5,6,7,8-Tetrahydrofolate + N-Formylmethionyl-tRNA + H+  (cytosol)
   Genes: EcSMS35_3583

14. Phenylalanyl-tRNA synthetase, EC 6.1.1.20
   ATP + tRNA(Phe) + L-Phenylalanine => Diphosphate + AMP + L-Phenylalanyl-tRNA(Phe)  (cytosol)
   Genes: EcSMS35_1477 and EcSMS35_1476

15. Prolyl-tRNA synthetase, EC 6.1.1.15
   ATP + tRNA(Pro) + L-Proline => Diphosphate + AMP + L-Prolyl-tRNA(Pro)  (cytosol)
   Genes: EcSMS35_0206

16. Seryl-tRNA synthetase, EC 6.1.1.11
   ATP + L-Serine + tRNA(Ser) => Diphosphate + AMP + L-Seryl-tRNA(Ser)  (cytosol)
   Genes: EcSMS35_2227

17. Seryl-tRNA synthetase (selenocystein), EC 6.1.1.11
   ATP + L-Serine + tRNA(SeCys) => Diphosphate + AMP + L-Seryl-tRNA(Sec)  (cytosol)
   Genes: EcSMS35_2227

18. selenocysteine synthase, EC 2.9.1.1
   L-Seryl-tRNA(Sec) + Selenophosphate => Phosphate + H+ + L-Selenocysteinyl-tRNA(Sec)  (cytosol)
   Genes: EcSMS35_3919

19. Threonyl-tRNA synthetase, EC 6.1.1.3
   ATP + tRNA(Thr) + L-Threonine => Diphosphate + AMP + L-Threonyl-tRNA(Thr)  (cytosol)
   Genes: EcSMS35_1472

20. Tryptophanyl-tRNA synthetase, EC 6.1.1.2
   tRNA(Trp) + ATP + L-Tryptophan => Diphosphate + AMP + L-Tryptophanyl-tRNA(Trp)  (cytosol)
   Genes: EcSMS35_3660

21. tyrosyl-tRNA synthetase, EC 6.1.1.1
   ATP + tRNA(Tyr) + L-Tyrosine => Diphosphate + AMP + L-Tyrosyl-tRNA(Tyr)  (cytosol)
   Genes: EcSMS35_1562

22. Valyl-tRNA synthetase, EC 6.1.1.9
   L-Valine + ATP + tRNA(Val) => L-Valyl-tRNA(Val) + Diphosphate + AMP  (cytosol)
   Genes: EcSMS35_4738